AGORA2 Enterobacter aerogenes KCTC 2190: Beta-alanine metabolism
Organism: Enterobacter aerogenes KCTC 2190
4 reactions and 10 genes.

- 4-Aminobutanal + H2O + NAD+ → 4-Aminobutanoate + 2 H+ + NADH in the cytosol. Aminobutyraldehyde Dehydrogenase (EC 1.2.1.-, 1.2.1.19, 1.2.1.3), encoded by (g.55.peg.4622 or g.55.peg.2662 or g.55.peg.4000 or g.55.peg.1782 or g.55.peg.4367 or g.55.peg.1647) or (g.55.peg.3868 or g.55.peg.3588) or g.55.peg.310.
- 4-Aminobutanal + H2O + NADP+ ⇌ 4-Aminobutanoate + 2 H+ + NADPH in the cytosol. 4-Aminobutyraldehyde:nad[c]+ oxidoreductase (EC 1.2.1.3), encoded by g.55.peg.1647 or g.55.peg.4367 or g.55.peg.1782 or g.55.peg.4000 or g.55.peg.4622 or g.55.peg.2662.
- L-aspartate + H+ → beta-alanine + CO2 in the cytosol. Aspartate 1-Decarboxylase (EC 4.1.1.11, 4.1.1.15), encoded by 1028307.3.2292.peg.
- beta-Aminopropion aldehyde + H2O + NAD+ → beta-alanine + 2 H+ + NADH in the cytosol. Beta-Aminopropion Aldehyde:NAD+ Oxidoreductase, encoded by g.55.peg.1647 or g.55.peg.4367 or g.55.peg.1782 or g.55.peg.4622 or g.55.peg.2662 or g.55.peg.4000.

Genes: g.55.peg.4622, g.55.peg.2662, g.55.peg.4000, g.55.peg.1782, g.55.peg.4367, g.55.peg.1647, g.55.peg.3868, g.55.peg.3588, g.55.peg.310, 1028307.3.2292.peg